One subsystem of 263.91 (emmamglass/PATHGENN), a genome-scale metabolic model of Francisella tularensis: 4 reactions and 4 genes.
The model file names no subsystems; reactions are grouped by the subsystem or pathway that their identifiers have in BiGG, VMH, KEGG or MetaCyc, so a group may be only a fragment of its pathway.
The model names genes by KEGG entries, such as ftd:AS84_1566. These are probably homologs, not this organism's own genes.

1. 2,5-dioxopentanoate:NADP+ 5-oxidoreductase, EC 1.2.1.26, 1.2.1.3
   2,5-Dioxopentanoate + H2O + NADP ⇌ NADPH + 2-Oxoglutarate + 2 H+  (cytosol)
   Genes: ftd:AS84_1566 or sld:T261_0279

2. GALU, EC 2.7.7.9
   UTP + Glucose-1-phosphate ⇌ PPi + UDP-glucose  (cytosol)
   Genes: ftu:FTT_0757

3. CTP:D-ribitol-5-phosphate cytidylyltransferase, EC 2.7.7.40
   Ribitol 5-phosphate + CTP ⇌ CDP-ribitol + PPi  (cytosol)
   Genes: tsi:TSIB_2019

4. D-Ribitol-5-phosphate:NADP+ 2-oxidoreductase, EC 1.1.1.137, 1.1.1.405
   NADP + Ribitol 5-phosphate ⇌ NADPH + H+ + D-Ribulose5-phosphate  (cytosol)
   Genes: tsi:TSIB_2019

Genes: ftd:AS84_1566, sld:T261_0279, ftu:FTT_0757, tsi:TSIB_2019

Subsystem: Pentose and glucuronate interconversions